SRR9220474.asm1 (Gibbons-Lab/2021_microbiome_course_data): Transport, ABC system
Organism: an organism or community that the file does not name
5 reactions and 11 genes.
The model file names no subsystems; reactions are grouped by the subsystem or pathway that their identifiers have in BiGG, VMH, KEGG or MetaCyc, so a group may be only a fragment of its pathway.

reaction | equation | compartment | EC | gene rule | PMID
4ABUTabcpp: GABA transport via ABC system  periplasm | 4-Aminobutanoate [periplasm] + ATP [cytosol] + H2O [cytosol] => 4-Aminobutanoate [cytosol] + ADP [cytosol] + H+ [cytosol] + Phosphate [cytosol] | several | - | k141_21_35 | -
ALAGLUabcpp: L Alaninylglutamate  LalaLglu  transport via ABC system  periplasm | L-alanine-L-glutamate [periplasm] + ATP [cytosol] + H2O [cytosol] => L-alanine-L-glutamate [cytosol] + ADP [cytosol] + H+ [cytosol] + Phosphate [cytosol] | several | - | (k141_21_150 and k141_25_120 and k141_25_88 and k141_26_314) or (k141_21_150 and k141_25_120 and k141_25_88 and k141_25_91 and k141_26_314) or (k141_21_150 and k141_25_120 and k141_25_88 and k141_26_314 and k141_29_31) | -
PACALtabcpp: Phenylacetaldehyde transport via ABC system  periplasm | ATP [cytosol] + H2O [cytosol] + Phenylacetaldehyde [periplasm] => ADP [cytosol] + H+ [cytosol] + Phenylacetaldehyde [cytosol] + Phosphate [cytosol] | several | - | k141_5_14 | -
PEAtabcpp: Phenyl ethylamine transport via ABC system  periplasm | ATP [cytosol] + H2O [cytosol] + Phenethylamine [periplasm] => ADP [cytosol] + H+ [cytosol] + Phenethylamine [cytosol] + Phosphate [cytosol] | several | - | k141_5_14 | -
UREAabcpp: Urea transport via ABC system (periplasm) | ATP [cytosol] + H2O [cytosol] + Urea [periplasm] => ADP [cytosol] + H+ [cytosol] + Phosphate [cytosol] + Urea [cytosol] | several | - | k141_12_18 and k141_12_20 and k141_12_21 | -

Genes: k141_21_35, k141_21_150, k141_25_120, k141_25_88, k141_26_314, k141_25_91, k141_29_31, k141_5_14, k141_12_18, k141_12_20, k141_12_21